Central Metabolism in an organism or community that the file does not name
Subsystem of SRR9220613.asm1 (Gibbons-Lab/2021_microbiome_course_data), a genome-scale metabolic model of an organism or community that the file does not name. It holds 7 reactions and 13 genes.
The model file names no subsystems; reactions are grouped by the subsystem or pathway that their identifiers have in BiGG, VMH, KEGG or MetaCyc, so a group may be only a fragment of its pathway.

1. 1,3-propanediol dehydrogenase, EC 1.1.1.202
   3-Hydroxypropanal + H+ + NADH <-> 1,3-Propanediol + NAD+  (cytosol)
   Genes: k141_36_232
   Rhea 23188, 23189; KEGG R03119; MetaNetX MNXR94691

2. Glycerol-3-phosphate dehydrogenase (FAD), EC 1.1.5.3, 1.1.99.5
   FAD + Glycerol 3-phosphate <-> Dihydroxyacetone phosphate + FADH2  (cytosol)
   Genes: k141_36_79
   Rhea 31283, 31284; KEGG R00848; MetaNetX MNXR99875

3. Isobutyryl-CoA mutase, EC 5.4.99.13
   Butanoyl-CoA <-> Isobutyryl-CoA  (cytosol)
   Genes: k141_9_81
   Rhea 13141, 13142; KEGG R01181; MetaNetX MNXR100777

4. Inositol 2-dehydrogenase, EC 1.1.1.18
   Myo-Inositol + NAD+ -> 2-Inosose + H+ + NADH  (cytosol)
   Genes: k141_18_128
   Rhea 16949, 16950; KEGG R01183; MetaNetX MNXR100842

5. 3-oxoacid CoA-transferase (Succinyl-CoA: acetoacetate), EC 2.8.3.5
   Acetoacetate + Succinyl-CoA <-> Acetoacetyl-CoA + Succinate  (cytosol)
   Genes: k141_9_78 or (k141_18_105 and k141_21_349) or (k141_18_105 and k141_36_74) or (k141_21_349 and k141_21_350)
   Rhea 25480, 25481; KEGG R00410; MetaNetX MNXR102148

6. Fumarate reductase / succinate dehydrogenase (irreversible) (periplasmic, membrane potential dissipating)
   2 H+ [periplasm] + Menaquinone 8 [cytosol] + Succinate [cytosol] -> Fumarate [cytosol] + 2 H+ [cytosol] + Menaquinol 8 [cytosol]
   Genes: k141_9_24
   MetaNetX MNXR99638

7. Pyruvate,phosphate dikinase., EC 2.7.9.1
   ATP + Phosphate + Pyruvate -> AMP + H+ + Phosphoenolpyruvate + Diphosphate  (cytosol)
   Genes: k141_21_156 or k141_30_573 or k141_39_131
   Rhea 10756, 10757; KEGG R00206; MetaNetX MNXR103107

Genes: k141_36_232, k141_9_24, k141_36_79, k141_9_81, k141_18_128, k141_9_78, k141_18_105, k141_21_349, k141_36_74, k141_21_350, k141_21_156, k141_30_573, k141_39_131